AGORA2 Escherichia coli P0299917 5: Urea cycle
Organism: Escherichia coli P0299917 5
7 reactions and 10 genes.

1. N-acetylglutamate synthase (ACGS), EC 2.3.1.1
   Acetyl-CoA + L-glutamate -> N-acetyl-L-glutamate(2-) + CoA + H+  (cytosol)
   Genes: 1116051.3.3070_1.peg

2. Acetylornithine deacetylase, reversible (ACODAr), EC 3.5.1.14, 3.5.1.16
   N(2)-acetyl-L-ornithine + H2O <-> Acetate + Ornithine  (cytosol)
   Genes: 1116051.3.1568_14.peg or 1116051.3.2011_10.peg or 1116051.3.2888_14.peg or 1116051.3.3631_8.peg

3. ornithine carbamoyltransferase (OCBT), EC 2.1.3.3
   Carbamoyl phosphate + Ornithine <-> L-citrulline + H+ + phosphate  (cytosol)
   Genes: 1116051.3.4676_21.peg

4. Ornithine Decarboxylase (ORNDC), EC 4.1.1.17
   H+ + Ornithine -> CO2 + Putrescine  (cytosol)
   Genes: ECP02999175_RS10345 or ECP02999175_RS22275

5. Spermidine Synthase (SPMS), EC 2.5.1.16
   S-Adenosylmethioninamine + Putrescine -> 5-Methylthioadenosine + H+ + Spermidine  (cytosol)
   Genes: ECP02999175_RS24970

6. N-acetyl-g-glutamyl-phosphate reductase (AGPR), EC 1.2.1.38
   2-acetamido-5-oxopentanoate + NADP+ + phosphate <-> N-acetyl-L-gamma-glutamyl phosphate(3-) + H+ + NADPH  (cytosol)
   Genes: 1116051.3.4365.peg

7. L-Glutamate 5-Semialdehyde Dehydratase (Spontaneous) (G5SADs)
   L-Glutamate 5-semialdehyde -> 1-Pyrroline-5-carboxylate + H2O + H+  (cytosol)